sMtb2.0 (guisantagui/thesisRepo), a genome-scale metabolic model of Mycobacterium tuberculosis H37Rv: subsystems with one or two reactions

Arabinogalactan peptidoglycan biosynthesis
1. PTGLCN
   Undecaprenyl-diphospho-N-acetylmuramoyl-(N-acetylglucosamine)-L-alanyl-D-glutamyl-meso-2,6-diaminopimeloyl-D-alanyl-D-alanine => decaprenyl phosphate + Peptidoglycan  (cytoplasm)
   Genes: ldtB [Rv2518c]
2. AGPGLCN
   arabinogalactan-decaprenylphosphate large complex + 30 Peptidoglycan => arabinogalactan-peptidoglycan large cell wall complex + decaprenyl phosphate  (cytoplasm)

Benzoate degradation
1. OELAC, EC 4.1.1.44
   2-Carboxy-2,5-dihydro-5-oxofuran-2-acetate <=> 2-Oxo-2,3-dihydrofuran-5-acetate + CO2  (cytoplasm)
   Genes: Rv0771 or Rv0464c

Butanoate metabolism
1. FADB1, EC 1.1.1.157
   (S)-3-Hydroxybutanoyl-CoA + NADP+ <=> Acetoacetyl-CoA + H+ + NADPH  (cytoplasm)
   Genes: fadB2 [Rv0468] or fadB3 [Rv1715]
2. ACTAC1, EC 4.1.3.4
   (S)-3-Hydroxy-3-methylglutaryl-CoA => Acetyl-CoA + Acetoacetate  (cytoplasm)

Fatty acid biosynthesis
1. MNXR87026 (TAG)
   10 1,2-Diacyl-sn-glycerol + Eicosanoyl-CoA + hexacosanoyl-CoA + 2 Palmitoyl-CoA + nonadecanoyl-COA + 3 Stearoyl-CoA + pentadecanoyl-CoA + Tetracosanoyl-CoA => 10 CoA + 10 Triacylglycerol  (cytoplasm)
   Genes: tgs1 [Rv3130c] or tgs2 [Rv3734c] or tgs3 [Rv3234c] or tgs4 [Rv3088] or Rv0221 or Rv0895 or Rv1425 or Rv1760 or Rv2285 or Rv2484c or Rv3087 or Rv3233c or Rv3371 or Rv3480c or Rv3740c
2. SCO, EC 2.8.3.5
   Acetoacetate + Succinyl-CoA <=> Acetoacetyl-CoA + Succinate  (cytoplasm)
   Genes: scoA [Rv2504c] and scoB [Rv2503c]

Glycerol metabolism
1. GLPD2, EC 1.1.5.3
   sn-Glycerol 3-phosphate + Menaquinone => Glycerone phosphate + Menaquinol  (cytoplasm)
   Genes: glpD2 [Rv3302c] or glpD1 [Rv2249c]

Glyoxal pathway
1. GLX1
   Glutathione + Methylglyoxal => (R)-S-Lactoylglutathione  (cytoplasm)
   Genes: cadI [Rv2641]
2. GLX2
   H2O + (R)-S-Lactoylglutathione => Glutathione + (R)-Lactate  (cytoplasm)
   Genes: Rv2581c or Rv0634c

Lipoamide metabolism
1. KDH, EC 1.2.4.2
   2-Oxoglutarate + Lipoamide <=> CO2 + S-Succinyldihydrolipoamide  (cytoplasm)
   Genes: Rv1248c

Lipoate biosynthesis
1. LIPB, EC 6.-.-.-
   C8-acyl-ACP-FAS + NH3 => Acyl carrier protein fatty acid synthase complex + APO_LIPO  (cytoplasm)
   Genes: lipB [Rv2217]
2. LIPA
   APO_LIPO + 2 Hydrogen sulfide + NAD+ + 2 S-Adenosyl-L-methionine => 2 Deoxyadenosine + H+ + Lipoamide + 2 L-Methionine + NADH  (cytoplasm)
   Genes: lipA [Rv2218]

Methylcitrate cycle
1. ACN3, EC 4.2.1.3
   (Z)-But-2-ene-1,2,3-tricarboxylate + H2O <=> (2S,3R)-3-Hydroxybutane-1,2,3-tricarboxylate;  (cytoplasm)
   Genes: acn [Rv1475c]
2. ICL2, EC 4.1.3.30
   (2S,3R)-3-Hydroxybutane-1,2,3-tricarboxylate; => Pyruvate + Succinate  (cytoplasm)
   Genes: icl1 [Rv0467] or (aceAa [Rv1915] and aceAb [Rv1916])

Peroxide metabolism
1. KATG2, EC 1.11.1.6
   2 Hydrogen peroxide => 2 H2O + Oxygen  (cytoplasm)
   Genes: katG [Rv1908c]

Phenylalanine metabolism
1. ASPB2, EC 2.6.1.1, 2.6.1.2
   L-Glutamate + Phenylpyruvate <=> 2-Oxoglutarate + L-Phenylalanine  (cytoplasm)
   Genes: aspB [Rv3565] or aspC [Rv0337c]

Porphyrin and chlorophyll metabolism
1. CYSG1, EC 1.3.1.76
   NAD+ + Precorrin 2 => H+ + NADH + Sirohydrochlorin  (cytoplasm)
   Genes: cysG [Rv2847c]
2. CHE1, EC 4.99.1.4
   Fe2+ + Sirohydrochlorin => 2 H+ + Siroheme  (cytoplasm)
   Genes: che1 [Rv2393]